One subsystem of R_hominis (behzadk/ParaGEM), a genome-scale metabolic model of an organism or community that the file does not name: 4 reactions and 2 genes.
The model file names no subsystems; reactions are grouped by the subsystem or pathway that their identifiers have in BiGG, VMH, KEGG or MetaCyc, so a group may be only a fragment of its pathway.

reaction | equation | compartment | EC | gene rule | PMID
ATP synthase (four protons for one ATP) (periplasm) | ADP [cytosol] + Phosphate [cytosol] + 4 H+ [periplasm] → ATP [cytosol] + 3 H+ [cytosol] + H2O [cytosol] | several | 3.6.3.14 | - | -
Calcium transport via ABC system | ATP [cytosol] + H2O [cytosol] + Calcium [extracellular space] → ADP [cytosol] + Calcium [cytosol] + H+ [cytosol] + Phosphate [cytosol] | several | 3.6.3.8 | AEN97663_1 | -
Nitrate reductase (Menaquinol-8) (periplasm) | 2 H+ [cytosol] + Menaquinol 8 [cytosol] + Nitrate [cytosol] → H2O [cytosol] + Menaquinone 8 [cytosol] + Nitrite [cytosol] + 2 H+ [periplasm] | several | - | - | -
Thioredoxin reductase (NADPH) | H+ + NADPH + Oxidized thioredoxin → NADP+ + Reduced thioredoxin | cytosol | 1.8.1.9 | AEN95549_1 | -

Subsystem: Oxidative Phosphorylation